Cardiolipin Biosynthesis CL(20:2(11Z,14Z)/20:3(11Z,14Z,17Z)/22:5(4Z,7Z,10Z,13Z,16Z)/16:0) (SMP0332940)

Organism: Mus musculus
Category: Metabolite Pathway / Metabolic

Description:
Cardiolipin (CL) is an important component of the inner mitochondrial membrane where it constitutes about 20% of the total lipid composition. It is essential for the optimal function of numerous enzymes that are involved in mitochondrial energy metabolism (Wikipedia). Cardiolipin biosynthesis occurs mainly in the mitochondria, but there also exists an alternative synthesis route for CDP-diacylglycerol that takes place in the endoplasmic reticulum. This second route may supplement this pathway. All membrane-localized enzymes are coloured dark green in the image. First, dihydroxyacetone phosphate (or glycerone phosphate) from glycolysis is used by the cytosolic enzyme glycerol-3-phosphate dehydrogenase [NAD(+)] to synthesize sn-glycerol 3-phosphate. Second, the mitochondrial outer membrane enzyme glycerol-3-phosphate acyltransferase esterifies an acyl-group to the sn-1 position of sn-glycerol 3-phosphate to form 1-acyl-sn-glycerol 3-phosphate (lysophosphatidic acid or LPA). Third, the enzyme 1-acyl-sn-glycerol-3-phosphate acyltransferase converts LPA into phosphatidic acid (PA or 1,2-diacyl-sn-glycerol 3-phosphate) by esterifying an acyl-group to the sn-2 position of the glycerol backbone. PA is then transferred to the inner mitochondrial membrane to continue cardiolipin synthesis. Fourth, magnesium-dependent phosphatidate cytidylyltransferase catalyzes the conversion of PA into CDP-diacylglycerol. Fifth, CDP-diacylglycerol--glycerol-3-phosphate 3-phosphatidyltransferase synthesizes phosphatidylglycerophosphate (PGP). Sixth, phosphatidylglycerophosphatase and protein-tyrosine phosphatase dephosphorylates PGP to form phosphatidylglycerol (PG). Last, cardiolipin synthase catalyzes the synthesis of cardiolipin by transferring a phosphatidyl group from a second CDP-diacylglycerol to PG. It requires a divalent metal cation cofactor.

References:
PMID 3027100, PMID 3755721, PMID 3015943, PMID 1721057, PMID 16682971, PMID 16141072